iNS937 (AdrianoSilva19/Lipid_GEM): One carbon pool by folate
Organism: an organism or community that the file does not name
14 reactions and 11 genes.

1. Folate reductase (FOLR2), EC 1.5.1.3
   Folate + H+ + NADPH → 7,8-Dihydrofolate + NADP+  (cytoplasm)
   Genes: evm.model.NODE_9573_length_63558_cov_31.496885.3

2. Dihydrofolate reductase (NAD+) (DHFR2i), EC 1.5.1.3
   7,8-Dihydrofolate + H+ + NADH → NAD+ + 5,6,7,8-Tetrahydrofolate  (cytoplasm)
   Genes: evm.model.NODE_9573_length_63558_cov_31.496885.3

3. Dihydrofolate reductase (NADP+) (DHFRi)
   7,8-Dihydrofolate + H+ + NADPH → NADP+ + 5,6,7,8-Tetrahydrofolate  (cytoplasm)
   Genes: evm.model.NODE_9573_length_63558_cov_31.496885.3

4. 5,10-Methylenetetrahydrofolate:dUMP C-methyltransferase (MDUMT)
   dUMP + 5,10-Methylenetetrahydrofolate ⇌ 7,8-Dihydrofolate + dTMP  (cytoplasm)
   Genes: evm.model.NODE_9573_length_63558_cov_31.496885.3

5. 5-Formiminotetrahydrofolate ammonia-lyase (cyclizing) (FTAL), EC 4.3.1.4
   5,10-Methenyltetrahydrofolate + Ammonium → 5-Formiminotetrahydrofolate + 3 H+  (cytoplasm)
   Genes: evm.model.NODE_13267_length_38606_cov_34.764957.5

6. 10-formyltetrahydrofolate:NADP+ oxidoreductase (FTHFO)
   10-Formyltetrahydrofolate + H2O + NADP+ → CO2 + H+ + NADPH + 5,6,7,8-Tetrahydrofolate  (cytoplasm)
   Genes: evm.model.NODE_13267_length_38606_cov_34.764957.8

7. N2-Formyl-N1-(5-phospho-D-ribosyl)glycinamide formyltransferase, chloroplast (FGFTh), EC 2.1.2.2
   N2-Formyl-N1-(5-phospho-D-ribosyl)glycinamide + 3 H+ + 5,6,7,8-Tetrahydrofolate → N1-(5-Phospho-D-ribosyl)glycinamide + H2O + 5,10-Methenyltetrahydrofolate  (H)
   Genes: evm.model.NODE_8291_length_32038_cov_42.895561.4 or evm.model.NODE_14507_length_122425_cov_25.969965.3

8. 10-Formyltetrahydrofolate:5'-phosphoribosylglycinamide formyltransferase, chloroplast (FPGFTh), EC 2.1.2.2
   10-Formyltetrahydrofolate + N1-(5-Phospho-D-ribosyl)glycinamide ⇌ N2-Formyl-N1-(5-phospho-D-ribosyl)glycinamide + H+ + 5,6,7,8-Tetrahydrofolate  (H)
   Genes: evm.model.NODE_8291_length_32038_cov_42.895561.4 or evm.model.NODE_14507_length_122425_cov_25.969965.3

9. N2-Formyl-N1-(5-phospho-D-ribosyl)glycinamide formyltransferase, mitochondria (FGFTm), EC 2.1.2.2
   N2-Formyl-N1-(5-phospho-D-ribosyl)glycinamide + 3 H+ + 5,6,7,8-Tetrahydrofolate → N1-(5-Phospho-D-ribosyl)glycinamide + H2O + 5,10-Methenyltetrahydrofolate  (mitochondrion)
   Genes: evm.model.NODE_23672_length_10764_cov_52.890095.4

10. 10-Formyltetrahydrofolate:5'-phosphoribosylglycinamide formyltransferase, mitochondria (FPGFTm), EC 2.1.2.2
   10-Formyltetrahydrofolate + N1-(5-Phospho-D-ribosyl)glycinamide ⇌ N2-Formyl-N1-(5-phospho-D-ribosyl)glycinamide + H+ + 5,6,7,8-Tetrahydrofolate  (mitochondrion)
   Genes: evm.model.NODE_23672_length_10764_cov_52.890095.4

11. 5-Methyltetrahydrofolate:L-homocysteine S-methyltransferase (METSm), EC 2.1.1.13
   5-Methyltetrahydrofolate + L-Homocysteine ⇌ L-Methionine + 5,6,7,8-Tetrahydrofolate  (mitochondrion)
   Genes: evm.model.NODE_10340_length_67944_cov_27.725700.9 or evm.model.NODE_10340_length_67944_cov_27.725700.10

12. 5,10-Methenyltetrahydrofolate aminomethyltransferase (ammonia-forming) (MTAM(nh4))
   S-Aminomethyldihydrolipoylprotein + H+ + 5,6,7,8-Tetrahydrofolate → Dihydrolipolprotein + 5,10-Methylenetetrahydrofolate + Ammonium  (mitochondrion)
   Genes: NSV4U003938.m.20769 Closed in the default model.

13. 5-methyltetrahydrofolate:NAD+ oxidoreductase (MTHFO), EC 1.5.1.20
   H+ + 5,10-Methylenetetrahydrofolate + NADH → 5-Methyltetrahydrofolate + NAD+  (mitochondrion)
   Genes: evm.model.NODE_9973_length_179428_cov_24.782236.14 or evm.model.NODE_11837_length_92417_cov_28.714565.26

14. 5-methyltetrahydrofolate:NADP+ oxidoreductase (MTHFO(nadp))
   H+ + 5,10-Methylenetetrahydrofolate + NADPH → 5-Methyltetrahydrofolate + NADP+  (mitochondrion)
   Genes: evm.model.NODE_9973_length_179428_cov_24.782236.14 or evm.model.NODE_11837_length_92417_cov_28.714565.26